# Cardiolipin Biosynthesis CL(i-14:0/a-13:0/i-22:0/i-22:0) (SMP0061135, PW062086)

Organism: Homo sapiens
Category: Disease

## Description
Cardiolipin (CL) is an important component of the inner mitochondrial membrane where it constitutes about 20% of the total lipid composition. It is essential for the optimal function of numerous enzymes that are involved in mitochondrial energy metabolism. (Wikipedia) Cardiolipin biosynthesis occurs mainly in the mitochondria, but there also exists an alternative synthesis route for CDP-diacylglycerol that takes place in the endoplasmic reticulum. This second route may supplement this pathway. All membrane-localized enzymes are coloured dark green in the image. First, dihydroxyacetone phosphate (or glycerone phosphate) from glycolysis is used by the cytosolic enzyme glycerol-3-phosphate dehydrogenase [NAD(+)] to synthesize sn-glycerol 3-phosphate. Second, the mitochondrial outer membrane enzyme glycerol-3-phosphate acyltransferase esterifies an acyl-group to the sn-1 position of sn-glycerol 3-phosphate to form 1-acyl-sn-glycerol 3-phosphate (lysophosphatidic acid or LPA). Third, the enzyme 1-acyl-sn-glycerol-3-phosphate acyltransferase converts LPA into phosphatidic acid (PA or 1,2-diacyl-sn-glycerol 3-phosphate) by esterifying an acyl-group to the sn-2 position of the glycerol backbone. PA is then transferred to the inner mitochondrial membrane to continue cardiolipin synthesis. Fourth, magnesium-dependent phosphatidate cytidylyltransferase catalyzes the conversion of PA into CDP-diacylglycerol. Fifth, CDP-diacylglycerol--glycerol-3-phosphate 3-phosphatidyltransferase synthesizes phosphatidylglycerophosphate (PGP). Sixth, phosphatidylglycerophosphatase and protein-tyrosine phosphatase dephosphorylates PGP to form phosphatidylglycerol (PG). Last, cardiolipin synthase catalyzes the synthesis of cardiolipin by transferring a phosphatidyl group from a second CDP-diacylglycerol to PG. It requires a divalent metal cation cofactor. Newly synthesized cardiolipins undergo remodeling, a process carried out by the enzyme tafazzin. A mutated tafazzin gene disrupts this post-synthetic remodeling and causes Barth syndrome (BTHS), an X-linked human disease (PMID: 16973164). BTHS patients seem to lack acyl specificity and consequently, many potential cardiolipin species can exist (PMID: 16226238).

## Proteins
Phosphatidate cytidylyltransferase 2 (CDS2, O95674); Cardiolipin synthase (CRLS1, Q9UJA2); CDP-diacylglycerol--glycerol-3-phosphate 3-phosphatidyltransferase, mitochondrial (PGS1, Q32NB8); Glycerol-3-phosphate acyltransferase 1, mitochondrial (GPAM, Q9HCL2); Glycerol-3-phosphate dehydrogenase [NAD(+)], cytoplasmic (GPD1, P21695); Phosphatidylglycerophosphatase and protein-tyrosine phosphatase 1 (PTPMT1, Q8WUK0); 1-acyl-sn-glycerol-3-phosphate acyltransferase epsilon (AGPAT5, Q9NUQ2)

## Metabolites
Anteisotridecanoyl-CoA; CDP-DG(i-14:0/a-13:0); CDP-DG(i-22:0/i-22:0); CL(i-14:0/a-13:0/i-22:0/i-22:0); Coenzyme A; Cytidine monophosphate; Cytidine triphosphate; Dihydroxyacetone phosphate; Glycerol 3-phosphate; Hydrogen Ion; Isotetradecanoyl-CoA; LPA(i-14:0/0:0); NAD; NADH; PA(i-14:0/a-13:0); PG(i-14:0/a-13:0); PGP(i-14:0/a-13:0); Phosphate; Pyrophosphate; Water

## Reactions
1. NADH + Dihydroxyacetone phosphate + Hydrogen Ion => NAD + Glycerol 3-phosphate; catalyst: Glycerol-3-phosphate dehydrogenase [NAD(+)], cytoplasmic (GPD1)
2. Isotetradecanoyl-CoA + Glycerol 3-phosphate => Coenzyme A + LPA(i-14:0/0:0); catalyst: Glycerol-3-phosphate acyltransferase 1, mitochondrial (GPAM)
3. LPA(i-14:0/0:0) + Anteisotridecanoyl-CoA => Coenzyme A + PA(i-14:0/a-13:0); catalyst: 1-acyl-sn-glycerol-3-phosphate acyltransferase epsilon (AGPAT5)
4. Cytidine triphosphate + PA(i-14:0/a-13:0) => CDP-DG(i-14:0/a-13:0) + Pyrophosphate; catalyst: Phosphatidate cytidylyltransferase 2 (CDS2); EC 2.7.7.41
5. CDP-DG(i-14:0/a-13:0) + Glycerol 3-phosphate => Cytidine monophosphate + PGP(i-14:0/a-13:0); catalyst: CDP-diacylglycerol--glycerol-3-phosphate 3-phosphatidyltransferase, mitochondrial (PGS1); EC 2.7.8.5
6. Water + PGP(i-14:0/a-13:0) => PG(i-14:0/a-13:0) + Phosphate; catalyst: Phosphatidylglycerophosphatase and protein-tyrosine phosphatase 1 (PTPMT1)
7. PG(i-14:0/a-13:0) + CDP-DG(i-22:0/i-22:0) => Cytidine monophosphate + CL(i-14:0/a-13:0/i-22:0/i-22:0); catalyst: Cardiolipin synthase (CRLS1)

## Linked pathways
Glycolysis via Dihydroxyacetone phosphate

## References
PMID 16678169, PMID 21173190, PMID 22409430, PMID 18238778, PMID 16460752, PMID 24549054, PMID 7772607, PMID 14702039, PMID 17974005